Biotin Metabolism in an organism or community that the file does not name
Subsystem of model with BCC7051 biomass (nachonase/corOryzae), a genome-scale metabolic model of an organism or community that the file does not name. It holds 3 reactions and 6 genes.

1. Malonyl-[acyl-carrier protein] O-methyltransferase (wv_R01208)
   s-adenosyl-l-methionine + malonyl-[acp] → s-adenosyl-l-homocysteine + malonyl-[acyl-carrier protein] methyl ester  (cytosol)
   Genes: OAory_01061300
   Note: Included by getModelFromHomology

2. Biotin propionyl-CoA carboxylase ligase (wv_R01204), EC 6.3.4.9, 6.3.4.10, 6.3.4.11, 6.3.4.15
   atp + biotin → diphosphate + biotinyl-5'-amp  (cytosol)
   Genes: OAory_01093210
   Note: Included by getModelFromHomology

3. Adenosylmethionine-8-amino-7-oxononanoate transaminase (r1792), EC 2.6.1.62
   8-amino-7-oxononanoate + s-adenosyl-l-methionine → 7,8-diaminononanoate + s-adenosyl-4-methylthio-2-oxobutanoate  (mitochondria)
   Genes: OAory_01005370 or OAory_01014270 or OAory_01041840 or OAory_01114300
   Note: Included by getModelFromHomology